Nucleotide metabolism - Brachybacterium avium
KEGG pathway brv01232
Organism: Brachybacterium avium (Prokaryotes > Bacteria > Actinomycetota > Brachybacterium)
Derived from the reference map by orthology, which does not show that the pathway is active here.
Only part of this genome's gene assignments is listed here.
Class: Pathway map

Guanine ribonucleotide degradation, GMP => Urate (module M00959, partly present)
1) GMP => Guanosine. Reaction R01227.
2) Guanosine <=> Guanine. Guanosine + Orthophosphate <=> Guanine + alpha-D-Ribose 1-phosphate (R02147, EC 2.4.2.1). Catalysed by purine-nucleoside phosphorylase: deoD (CFK39_14180); purine-nucleoside/S-methyl-5'-thioadenosine phosphorylase / adenosine deaminase: CFK39_13410.
3) Guanine => Xanthine. Guanine + H2O <=> Xanthine + Ammonia (R01676, EC 3.5.4.3). Catalysed by guanine deaminase: guaD (CFK39_11285).
4) Xanthine => Urate. Xanthine + NAD+ + H2O <=> Urate + NADH + H+ (R02103, EC 1.17.1.4). Catalysed by xanthine dehydrogenase large subunit: xdhB (CFK39_11275).

Further reactions
ADP => dADP. dADP + Thioredoxin disulfide + H2O <=> Thioredoxin + ADP (R02017, EC 1.17.4.1). Catalysed by ribonucleoside-diphosphate reductase beta chain: nrdF (CFK39_04995), nrdF (CFK39_08675).
GDP => dGDP. dGDP + Thioredoxin disulfide + H2O <=> GDP + Thioredoxin (R02019, EC 1.17.4.1). Catalysed by ribonucleoside-diphosphate reductase beta chain: nrdF.
CDP => dCDP. dCDP + Thioredoxin disulfide + H2O <=> Thioredoxin + CDP (R02024, EC 1.17.4.1). Catalysed by ribonucleoside-diphosphate reductase beta chain: nrdF.
UDP <=> dUDP. dUDP + Thioredoxin disulfide + H2O <=> Thioredoxin + UDP (R02018, EC 1.17.4.1). Catalysed by ribonucleoside-diphosphate reductase beta chain: nrdF.
dTMP => dTDP. ATP + dTMP <=> ADP + dTDP (R02094, EC 2.7.4.9). Catalysed by dTMP kinase: tmk (CFK39_05515).
Adenosine => Inosine. Adenosine + H2O <=> Inosine + Ammonia (R01560, EC 3.5.4.4). Catalysed by purine-nucleoside/S-methyl-5'-thioadenosine phosphorylase / adenosine deaminase: CFK39_13410.
Inosine <=> Hypoxanthine. Inosine + Orthophosphate <=> Hypoxanthine + alpha-D-Ribose 1-phosphate (R01863, EC 2.4.2.1). Catalysed by purine-nucleoside phosphorylase: deoD; purine-nucleoside/S-methyl-5'-thioadenosine phosphorylase / adenosine deaminase: CFK39_13410.
Hypoxanthine => Xanthine. Hypoxanthine + NAD+ + H2O <=> Xanthine + NADH + H+ (R01768, EC 1.17.1.4). Catalysed by xanthine dehydrogenase large subunit: xdhB.
IMP => Xanthosine 5'-phosphate. IMP + NAD+ + H2O <=> Xanthosine 5'-phosphate + NADH + H+ (R01130, EC 1.1.1.205). Catalysed by IMP dehydrogenase: CFK39_12355.
UTP => CTP. ATP + UTP + Ammonia <=> ADP + Orthophosphate + CTP (R00571, EC 6.3.4.2). Catalysed by CTP synthase: CFK39_14760.
UTP => CTP. ATP + UTP + L-Glutamine + H2O <=> ADP + Orthophosphate + CTP + L-Glutamate (R00573, EC 6.3.4.2). Catalysed by CTP synthase: CFK39_14760.
Hypoxanthine => IMP. IMP + Diphosphate <=> Hypoxanthine + 5-Phospho-alpha-D-ribose 1-diphosphate (R01132, EC 2.4.2.8). Catalysed by hypoxanthine phosphoribosyltransferase: hpt (CFK39_14360).
Deoxyguanosine <=> Guanine. Deoxyguanosine + Orthophosphate <=> Guanine + 2-Deoxy-D-ribose 1-phosphate (R01969, EC 2.4.2.1). Catalysed by purine-nucleoside phosphorylase: deoD.
Guanine => GMP. GMP + Diphosphate <=> Guanine + 5-Phospho-alpha-D-ribose 1-diphosphate (R01229, EC 2.4.2.8). Catalysed by hypoxanthine phosphoribosyltransferase: hpt.
Uracil => UMP. UMP + Diphosphate <=> Uracil + 5-Phospho-alpha-D-ribose 1-diphosphate (R00966, EC 2.4.2.9). Catalysed by pyrimidine operon attenuation protein / uracil phosphoribosyltransferase: CFK39_15320.
Uridine => UMP. ATP + Uridine <=> ADP + UMP (R00964, EC 2.7.1.48). Catalysed by uridine kinase: CFK39_02980.
Uridine => UMP. GTP + Uridine <=> GDP + UMP (R00968, EC 2.7.1.48). Catalysed by uridine kinase: CFK39_02980.
Cytidine => CMP. ATP + Cytidine <=> ADP + CMP (R00513, EC 2.7.1.48). Catalysed by uridine kinase: CFK39_02980.
Cytidine => CMP. GTP + Cytidine <=> GDP + CMP (R00517, EC 2.7.1.48). Catalysed by uridine kinase: CFK39_02980.
dUMP => dUDP. ATP + dUMP <=> ADP + dUDP (R02098, EC 2.7.4.9). Catalysed by dTMP kinase: tmk.
Deoxyuridine => dUMP. ATP + Deoxyuridine <=> ADP + dUMP (R02099, EC 2.7.1.21). Catalysed by thymidine kinase: CFK39_01180, CFK39_03530.
dCTP => dUTP. dCTP + H2O <=> dUTP + Ammonia (R02325, EC 3.5.4.13). Catalysed by dCTP deaminase: CFK39_05155.
Thymidine => dTMP. ATP + Thymidine <=> ADP + dTMP (R01567, EC 2.7.1.21). Catalysed by thymidine kinase: CFK39_01180, CFK39_03530.
Adenosine <=> Adenine. Adenosine + Orthophosphate <=> Adenine + alpha-D-Ribose 1-phosphate (R01561, EC 2.4.2.1). Catalysed by purine-nucleoside phosphorylase: deoD; purine-nucleoside/S-methyl-5'-thioadenosine phosphorylase / adenosine deaminase: CFK39_13410.
Xanthine => Xanthosine 5'-phosphate. Xanthosine 5'-phosphate + Diphosphate <=> Xanthine + 5-Phospho-alpha-D-ribose 1-diphosphate (R02142, EC 2.4.2.8). Catalysed by hypoxanthine phosphoribosyltransferase: hpt.
Xanthosine <=> Xanthine. Xanthosine + Orthophosphate <=> Xanthine + alpha-D-Ribose 1-phosphate (R02297, EC 2.4.2.1). Catalysed by purine-nucleoside phosphorylase: deoD.
XTP => Xanthosine 5'-phosphate. XTP + H2O <=> Xanthosine 5'-phosphate + Diphosphate (R02720, EC 3.6.1.66). Catalysed by XTP/dITP diphosphohydrolase: rdgB (CFK39_02420).
dITP => 2'-Deoxyinosine 5'-phosphate. dITP + H2O <=> 2'-Deoxyinosine 5'-phosphate + Diphosphate (R03531, EC 3.6.1.66). Catalysed by XTP/dITP diphosphohydrolase: rdgB.
Deoxyinosine <=> Hypoxanthine. Deoxyinosine + Orthophosphate <=> Hypoxanthine + 2-Deoxy-D-ribose 1-phosphate (R02748, EC 2.4.2.1). Catalysed by purine-nucleoside phosphorylase: deoD.
Deoxyadenosine <=> Adenine. Deoxyadenosine + Orthophosphate <=> Adenine + 2-Deoxy-D-ribose 1-phosphate (R02557, EC 2.4.2.1). Catalysed by purine-nucleoside phosphorylase: deoD.
